Cardiolipin Biosynthesis CL(i-12:0/19:0/i-22:0/i-24:0) (PW247294)

Organism: Homo sapiens
Category: Metabolic

Summary
Cardiolipin (CL) is an important component of the inner mitochondrial membrane where it constitutes about 20% of the total lipid composition. It is essential for the optimal function of numerous enzymes that are involved in mitochondrial energy metabolism (Wikipedia). Cardiolipin biosynthesis occurs mainly in the mitochondria, but there also exists an alternative synthesis route for CDP-diacylglycerol that takes place in the endoplasmic reticulum. This second route may supplement this pathway. All membrane-localized enzymes are coloured dark green in the image. First, dihydroxyacetone phosphate (or glycerone phosphate) from glycolysis is used by the cytosolic enzyme glycerol-3-phosphate dehydrogenase [NAD(+)] to synthesize sn-glycerol 3-phosphate. Second, the mitochondrial outer membrane enzyme glycerol-3-phosphate acyltransferase esterifies an acyl-group to the sn-1 position of sn-glycerol 3-phosphate to form 1-acyl-sn-glycerol 3-phosphate (lysophosphatidic acid or LPA). Third, the enzyme 1-acyl-sn-glycerol-3-phosphate acyltransferase converts LPA into phosphatidic acid (PA or 1,2-diacyl-sn-glycerol 3-phosphate) by esterifying an acyl-group to the sn-2 position of the glycerol backbone. PA is then transferred to the inner mitochondrial membrane to continue cardiolipin synthesis. Fourth, magnesium-dependent phosphatidate cytidylyltransferase catalyzes the conversion of PA into CDP-diacylglycerol. Fifth, CDP-diacylglycerol--glycerol-3-phosphate 3-phosphatidyltransferase synthesizes phosphatidylglycerophosphate (PGP). Sixth, phosphatidylglycerophosphatase and protein-tyrosine phosphatase dephosphorylates PGP to form phosphatidylglycerol (PG). Last, cardiolipin synthase catalyzes the synthesis of cardiolipin by transferring a phosphatidyl group from a second CDP-diacylglycerol to PG. It requires a divalent metal cation cofactor.

Proteins
Glycerol-3-phosphate dehydrogenase [NAD(+)], cytoplasmic (GPD1, P21695); 1-Acyl-sn-glycerol-3-phosphate acyltransferase epsilon (AGPAT5, Q9NUQ2); Phosphatidate cytidylyltransferase 2 (CDS2, O95674); CDP-diacylglycerol--glycerol-3-phosphate 3-phosphatidyltransferase, mitochondrial (PGS1, Q32NB8); Phosphatidylglycerophosphatase and protein-tyrosine phosphatase 1 (PTPMT1, Q8WUK0); Cardiolipin synthase (CRLS1, Q9UJA2); Glycerol-3-phosphate acyltransferase

Genes in the diagram
GPAM

Metabolites
CDP-DG(i-22:0/i-24:0); Coenzyme A; Cytidine monophosphate; Cytidine triphosphate; Dihydroxyacetone phosphate; Glycerol 3-phosphate; Hydrogen Ion; Isododecanoyl-CoA; LysoPA(i-12:0/0:0); NAD; NADH; Nonadecanoyl-CoA; PG(16:0/16:0); Phosphate; Pyrophosphate; Water

Reactions among these elements
1. Dihydroxyacetone phosphate + NADH => Glycerol 3-phosphate + NAD; enzyme: Glycerol-3-phosphate dehydrogenase [NAD(+)], cytoplasmic (GPD1)
2. Isododecanoyl-CoA + Glycerol 3-phosphate => Coenzyme A + LysoPA(i-12:0/0:0); enzyme: Glycerol-3-phosphate acyltransferase (GPAM)

References
PMID 16678169, PMID 21173190, PMID 22409430, PMID 16460752